Gut microbiome atlas model msp_0027: Pentose phosphate pathway
Organism: Parabacteroides merdae (metagenomic species pangenome msp_0027)
23 reactions.
The model file names no subsystems; reactions are grouped by the subsystem or pathway that their identifiers have in BiGG, VMH, KEGG or MetaCyc, so a group may be only a fragment of its pathway.

- ATP + D-Ribose -> ADP + ribose-5-phosphate in the cytosol. ATP:D-ribose 5-phosphotransferase (EC 2.7.1.15), no gene assigned.
- ATP + ribose-5-phosphate -> AMP + PRPP in the cytosol. ATP:D-ribose-5-phosphate pyrophosphotransferase (EC 2.7.6.1), no gene assigned.
- ribose-5-phosphate <-> D-Ribulose5-phosphate in the cytosol. D-Ribose-5-phosphate ketol-isomerase (EC 5.3.1.6), no gene assigned.
- NADP + 6-Phospho-D-gluconate <-> NADPH + CO2 + D-Ribulose5-phosphate in the cytosol. 6-Phospho-D-gluconate:NADP+ 2-oxidoreductase (decarboxylating) (EC 1.1.1.44), no gene assigned.
- D-Ribulose5-phosphate <-> D-Xylulose5-phosphate in the cytosol. D-Ribulose-5-phosphate 3-epimerase (EC 5.1.3.1), no gene assigned.
- Formaldehyde + D-Ribulose5-phosphate -> D-arabino-6-Phospho-hex-3-ulose in the cytosol. D-arabino-3-Hexulose 6-phosphate formaldehyde-lyase (EC 4.1.2.-), no gene assigned.
- Ribose 1-phosphate <-> ribose-5-phosphate in the cytosol. D-Ribose 1,5-phosphomutase (EC 5.4.2.2, 5.4.2.7), no gene assigned.
- NAD + beta-D-Glucose <-> NADH + H+ + Gluconolactone in the cytosol. beta-D-Glucose:NAD+ 1-oxoreductase (EC 1.1.1.47), no gene assigned.
- H2O + Gluconolactone -> H+ + GLCN in the cytosol. D-Glucono-1,5-lactone lactonohydrolase (EC 3.1.1.17), no gene assigned.
- ATP + GLCN -> ADP + 6-Phospho-D-gluconate in the cytosol. ATP:D-Gluconate 6-phosphotransferase (EC 2.7.1.12), no gene assigned.
- NADP + beta-D-Glucose <-> NADPH + H+ + Gluconolactone in the cytosol. beta-D-Glucose:NADP+ 1-oxoreductase (EC 1.1.1.47), no gene assigned.
- ATP + 2-keto-3-deoxygluconate -> ADP + 2-Keto-3-deoxy-6-phosphogluconate in the cytosol. ATP:2-dehydro-3-deoxy-D-gluconate 6-phosphotransferase (EC 2.7.1.45), no gene assigned.
- 2-Keto-3-deoxy-6-phosphogluconate <-> Pyruvate + Glyceraldehyde3-phosphate in the cytosol. 2-dehydro-3-deoxy-D-gluconate-6-phosphate (EC 4.1.2.14), no gene assigned.
- deoxyribose-5-phosphate <-> Acetaldehyde + Glyceraldehyde3-phosphate in the cytosol. 2-Deoxy-D-ribose-5-phosphate acetaldehyde-lyase (EC 4.1.2.4), no gene assigned.
- Glyceraldehyde3-phosphate + Sedoheptulose7-phosphate -> ribose-5-phosphate + D-Xylulose5-phosphate in the cytosol. Sedoheptulose-7-phosphate:D-glyceraldehyde-3-phosphate (EC 2.2.1.1), no gene assigned.
- Glyceraldehyde3-phosphate + Sedoheptulose7-phosphate <-> D-fructose-6-phosphate + D-Erythrose4-phosphate in the cytosol. Sedoheptulose-7-phosphate:D-glyceraldehyde-3-phosphate (EC 2.2.1.2), no gene assigned.
- NADPH + H+ + 2-Dehydro-D-gluconate -> NADP + GLCN in the cytosol. D-gluconate:NADP+ oxidoreductase (EC 1.1.1.215), no gene assigned.
- NADP + beta-D-Glucose 6-phosphate <-> NADPH + H+ + 6-phospho-D-glucono-1-5-lactone in the cytosol. beta-D-Glucose-6-phosphate:NADP+ 1-oxoreductase (EC 1.1.1.49), no gene assigned.
- H2O + 6-phospho-D-glucono-1-5-lactone -> H+ + 6-Phospho-D-gluconate in the cytosol. 6-Phospho-D-glucono-1,5-lactone lactonohydrolase (EC 3.1.1.31), no gene assigned.
- deoxyribose-1-phosphate <-> deoxyribose-5-phosphate in the cytosol. 2-Deoxy-D-ribose 1-phosphate 1,5-phosphomutase (EC 5.4.2.7), no gene assigned.
- ADP + deoxyribose-5-phosphate <-> ATP + Thyminose in the cytosol. Deoxyribokinase (EC 2.7.1.15), no gene assigned.
- D-Glucose + Q -> Gluconolactone + QH2 in the cytosol. D-glucose:ubiquinone oxidoreductase (EC 1.1.5.2), no gene assigned.
- ATP + Glycerate -> ADP + 2-Phospho-D-glycerate in the cytosol. glycerate kinase (EC 2.7.1.31), no gene assigned.